AGORA2 Streptococcus pneumoniae GA40563: Fructose and mannose metabolism
Organism: Streptococcus pneumoniae GA40563
7 reactions and 8 genes.

reaction | equation | compartment | EC | gene rule | PMID
FBA2: D-Fructose 1-Phosphate D-Glyceraldehyde-3-Phosphate-Lyase | D-Fructose 1-phosphate ⇌ Dihydroxyacetone phosphate + D-Glyceraldehyde | cytosol | 4.1.2.13 | CN30_RS06305 | -
FCI: L-fucose isomerase | L-fucose ⇌ L-fuculose | cytosol | 5.3.1.25 | CN30_RS13880 | -
FCLK: L-fuculokinase | ATP + L-fuculose → ADP + L-Fuculose 1-phosphate + H+ | cytosol | 2.7.1.51 | CN30_RS13925 | -
HEX7: Hexokinase (D-Fructose:ATP) | ATP + D-Fructose → ADP + D-Fructose 6-phosphate + H+ | cytosol | 2.7.1.1, 2.7.1.4 | CN30_RS0103430 | -
M1PD: mannitol-1-phosphate 5-dehydrogenase | D-Mannitol 1-phosphate + NAD+ ⇌ D-Fructose 6-phosphate + H+ + NADH | cytosol | 1.1.1.17 | CN30_RS05470 | -
MAN6PI: Mannose-6-Phosphate Isomerase | D-Mannose 6-phosphate ⇌ D-Fructose 6-phosphate | cytosol | 5.3.1.8 | CN30_RS06915 | -
MANA4: Alpha-galactosidase (EC 3.2.1.22) | H2O + mannotriose (beta-1,4) ⇌ D-Galactose + Melibiose | cytosol | 3.2.1.22 | CN30_RS12400 or CN30_RS13895 | -

Genes: CN30_RS06305, CN30_RS13880, CN30_RS13925, CN30_RS0103430, CN30_RS05470, CN30_RS06915, CN30_RS12400, CN30_RS13895